ARA (lmarmiesse/TIMViz): trehalose degradation II (trehalase)
Organism: Arabidopsis thaliana
3 reactions and 12 genes.

1. TREHALA-RXN, EC 3.2.1.28
   H2O + trehalose => β-D-glucose + α-D-glucose  (cytosol)
   Genes: TRE1 [AT4G24040]

2. ALDOSE-1-EPIMERASE-RXN, EC 5.1.3.3
   α-D-glucose => β-D-glucose  (cytosol)
   Genes: AT3G17940 or AT3G01260 or AT5G15140 or AT3G47800

3. GLUCOKIN-RXN, EC 2.7.1.2
   β-D-glucose + ATP => H+ + ADP + β-D-glucose 6-phosphate  (cytosol)
   Genes: HXK3 [AT1G47840] or HKL1 [AT1G50460] or ATHXK4 [AT3G20040] or HKL3 [AT4G37840] or HXK1 [AT4G29130] or HXK2 [AT2G19860] or GQT-1724 or HXK3 [AT1G47840] or HKL1 [AT1G50460] or ATHXK4 [AT3G20040] or HKL3 [AT4G37840] or HXK1 [AT4G29130] or HXK2 [AT2G19860] or GQT-1724